AGORA2 Helicobacter pylori Hp P 8b: Alanine and aspartate metabolism
Organism: Helicobacter pylori Hp P 8b
10 reactions and 10 genes.
Reactions are grouped by the subsystem they have in other AGORA2 strains.

1. L-alanine dehydrogenase (ALAD_L), EC 1.4.1.1
   L-alanine + H2O + NAD+ → H+ + NADH + Ammonium + Pyruvate  (cytoplasm)
   Genes: 992105.3.1478.peg

2. Alanine Racemase (ALAR), EC 5.1.1.1
   L-alanine ⇌ D-alanine  (cytoplasm)
   Genes: 992105.3.1016.peg
   Rhea 20252; KEGG R00401; MetaNetX MNXR95693

3. D-alanine--D-alanine ligase (EC 6.3.2.4) (ALAALA)
   2 D-alanine + ATP → ADP + D-Alanyl-D-alanine + H+ + phosphate  (cytoplasm)
   MetaNetX MNXR614

4. D-Amino acid dehydrogenase (DAAD), EC 1.4.99.1
   D-alanine + FAD + H2O → FADH2 + Ammonium + Pyruvate  (cytoplasm)
   Genes: AYS22_RS04790
   MetaNetX MNXR82105

5. Argininosuccinate Lyase (ARGSL), EC 4.3.2.1
   N(omega)-(L-Arginino)succinate ⇌ L-arginine + Fumarate  (cytoplasm)
   Genes: 992105.3.1198_25.peg
   Rhea 24023; KEGG R01086; MetaNetX MNXR95948

6. L Aspartate ammonia ligase ADP forming, irreversible (ASPNH4Li)
   L-aspartate + ATP + Ammonium → ADP + L-asparagine + H+ + phosphate  (cytoplasm)
   Genes: WP_001197118.1

7. L-Asparagine:hydroxylamine gamma-aspartyltransferase (HAGAT)
   L-asparagine + H+ + Hydroxylamine ⇌ L-Aspartylhydroxamate + Ammonium  (cytoplasm)
   Genes: WP_000117363.1

8. L-Asparagine Amidohydrolase / Cyanoamino Acid Metabolism / Nitrogen Metabolism Ec:3.5.1.1 Ec:3.5.1.38 (r0127)
   L-asparagine + H2O → L-aspartate + Ammonium  (cytoplasm)
   Genes: 992105.3.789_15.peg
   MetaNetX MNXR81754

9. L-aspartase (ASPT), EC 4.3.1.1
   L-aspartate → Fumarate + Ammonium  (cytoplasm)
   Genes: AYS22_RS03350 or WP_001217501.1
   Rhea 16604; KEGG R00490; MetaNetX MNXR96099

10. Aspartate Transaminase (ASPTA), EC 2.6.1.1
   2-Oxoglutarate + L-aspartate ⇌ L-glutamate + Oxaloacetate  (cytoplasm)
   Genes: 992105.3.731.peg
   Rhea 21827; KEGG R00355; MetaNetX MNXR96079

Genes: 992105.3.1478.peg, 992105.3.1016.peg, 992105.3.1198_25.peg, WP_001197118.1, AYS22_RS03350, WP_001217501.1, 992105.3.731.peg, AYS22_RS04790, WP_000117363.1, 992105.3.789_15.peg